AGORA2 Stenotrophomonas maltophilia RR 10: Plant polysaccharide degradation
Organism: Stenotrophomonas maltophilia RR 10
4 reactions and 4 genes.

- Apigenin 7-O-beta-D-glucoside + UDP-apiose <-> Apigenin 7-O-[beta-D-apiosyl-(1->2)-beta-D-glucoside] + H+ + UDP in the cytosol. UDP-apiose:apigenin 7-O-beta-D-glucoside 2-O-beta-D-apiofuranosyltransferase, encoded by STMAL_RS0120690.
- Arabinotriose + 2 H2O -> 3 L-arabinose in the periplasm. arabinotriose arabinosidase, periplasmatic, no gene assigned.
- Glycogenin + UDPglucose <-> alpha-D-Glucosylglycogenin + H+ + UDP in the cytosol. UDP-alpha-D-glucose:glycogenin alpha-D-glucosyltransferase, encoded by STMAL_RS0106865 or WP_019337082.1.
- H2O + Raffinose -> D-Fructose + Melibiose in the cytosol. raffinose hydrolyzing enzyme (EC 3.2.1.26), encoded by WP_019337706.1. MetaNetX MNXR84097.